One subsystem of Eggerthella_lenta_DSM15644 (turnbaughlab/2022_Elenta_metabolicReconstructions), a genome-scale metabolic model of Eggerthella lenta: 21 reactions and 52 genes.

1. acetylornithine transaminase, EC 2.6.1.11
   N(2)-acetyl-L-ornithine + 2-Oxoglutarate <=> 2-acetamido-5-oxopentanoate + L-glutamate  (cytosol)
   Genes: Eggerthella_lenta_DSM15644.CDS.1330_CDS or Eggerthella_lenta_DSM15644.CDS.1330 or Eggerthella_lenta_DSM15644.CDS.3406 or Eggerthella_lenta_DSM15644.CDS.3406_CDS

2. glutamate 5-kinase, EC 2.7.2.11
   ATP + L-glutamate => ADP + L-Glutamate 5-phosphate  (cytosol)
   Genes: Eggerthella_lenta_DSM15644.CDS.495_CDS or Eggerthella_lenta_DSM15644.CDS.495

3. Glutamate-5-semialdehyde dehydrogenase, reversible
   L-Glutamate 5-phosphate + H+ + NADPH <=> L-Glutamate 5-semialdehyde + NADP+ + phosphate  (cytosol)
   Genes: Eggerthella_lenta_DSM15644.CDS.494 or Eggerthella_lenta_DSM15644.CDS.494_CDS

4. ornithine transacetylase, EC 2.3.1.35
   N(2)-acetyl-L-ornithine + L-glutamate <=> N-acetyl-L-glutamate(2-) + Ornithine  (cytosol)
   Genes: Eggerthella_lenta_DSM15644.CDS.1328 or Eggerthella_lenta_DSM15644.CDS.1920_CDS or Eggerthella_lenta_DSM15644.CDS.1920 or Eggerthella_lenta_DSM15644.CDS.1328_CDS

5. acetylglutamate kinase, EC 2.7.2.8
   N-acetyl-L-glutamate(2-) + ATP => N-acetyl-L-gamma-glutamyl phosphate(3-) + ADP  (cytosol)
   Genes: (Eggerthella_lenta_DSM15644.CDS.1329 or Eggerthella_lenta_DSM15644.CDS.1329_CDS or Eggerthella_lenta_DSM15644.CDS.3405_CDS or Eggerthella_lenta_DSM15644.CDS.3405) or (Eggerthella_lenta_DSM15644.CDS.1329 or Eggerthella_lenta_DSM15644.CDS.1329_CDS or Eggerthella_lenta_DSM15644.CDS.3405_CDS or Eggerthella_lenta_DSM15644.CDS.3405)

6. L-Arginine:glycine amidinotransferase
   4-Aminobutanoate + L-arginine <=> 4-Guanidinobutanoate + Ornithine  (cytosol)
   Genes: Eggerthella_lenta_DSM15644.CDS.2587_CDS or Eggerthella_lenta_DSM15644.CDS.2587

7. Agmantine deiminase
   agmatinium(2+) + H2O => N-Carbamoylputrescine + Ammonium  (cytosol)
   Genes: Eggerthella_lenta_DSM15644.CDS.2569 or Eggerthella_lenta_DSM15644.CDS.2676 or Eggerthella_lenta_DSM15644.CDS.1238 or Eggerthella_lenta_DSM15644.CDS.2676_CDS or Eggerthella_lenta_DSM15644.CDS.2684_CDS or Eggerthella_lenta_DSM15644.CDS.2684 or Eggerthella_lenta_DSM15644.CDS.1238_CDS or Eggerthella_lenta_DSM15644.CDS.2569_CDS

8. allophanate hydrolase, EC 3.5.1.54
   Allophanate + H2O + 3 H+ => 2 CO2 + 2 Ammonium  (cytosol)
   Genes: (Eggerthella_lenta_DSM15644.CDS.3305_CDS or Eggerthella_lenta_DSM15644.CDS.3305) and (Eggerthella_lenta_DSM15644.CDS.3304_CDS or Eggerthella_lenta_DSM15644.CDS.3304)

9. amidase, EC 3.5.1.4
   4-Guanidinobutanamide + H2O => 4-Guanidinobutanoate + Ammonium  (cytosol)
   Genes: Eggerthella_lenta_DSM15644.CDS.911_CDS or Eggerthella_lenta_DSM15644.CDS.911

10. amidase, EC 3.5.1.11, 3.5.1.4
   H2O + 2-Phenylacetamide => Ammonium + phenylacetate  (cytosol)
   Genes: Eggerthella_lenta_DSM15644.CDS.911 or Eggerthella_lenta_DSM15644.CDS.911_CDS

11. amidase, EC 3.5.1.4
   Acetamide + H2O => acetate + Ammonium  (cytosol)
   Genes: Eggerthella_lenta_DSM15644.CDS.911 or Eggerthella_lenta_DSM15644.CDS.911_CDS

12. amidase, EC 3.5.1.4
   Acrylamide + H2O => acrylate + Ammonium  (cytosol)
   Genes: Eggerthella_lenta_DSM15644.CDS.911 or Eggerthella_lenta_DSM15644.CDS.911_CDS

13. Arginine deiminase
   L-arginine + H2O => L-citrulline + Ammonium  (cytosol)
   Genes: (Eggerthella_lenta_DSM15644.CDS.421 or Eggerthella_lenta_DSM15644.CDS.3180 or Eggerthella_lenta_DSM15644.CDS.421_CDS or Eggerthella_lenta_DSM15644.CDS.3180_CDS) or (Eggerthella_lenta_DSM15644.CDS.3180_CDS or Eggerthella_lenta_DSM15644.CDS.421 or Eggerthella_lenta_DSM15644.CDS.3180 or Eggerthella_lenta_DSM15644.CDS.421_CDS)

14. Carbamate kinase, EC 2.7.2.2
   ATP + CO2 + Ammonium <=> ADP + Carbamoyl phosphate + 2 H+  (cytosol)
   Genes: Eggerthella_lenta_DSM15644.CDS.2677_CDS or Eggerthella_lenta_DSM15644.CDS.419 or Eggerthella_lenta_DSM15644.CDS.419_CDS or Eggerthella_lenta_DSM15644.CDS.2685 or Eggerthella_lenta_DSM15644.CDS.2677 or Eggerthella_lenta_DSM15644.CDS.2685_CDS

15. L-Erythro-4-Hydroxyglutamate:2-Oxoglutarate Aminotransferase, EC 2.6.1.23
   2-Oxoglutarate + erythro-4-hydroxy-L-glutamate(1-) => 4-hydroxy-2-oxoglutarate(2-) + L-glutamate  (cytosol)
   Genes: Eggerthella_lenta_DSM15644.CDS.2003 or Eggerthella_lenta_DSM15644.CDS.3177_CDS or Eggerthella_lenta_DSM15644.CDS.3177 or Eggerthella_lenta_DSM15644.CDS.2003_CDS

16. gamma-glutamyl-gamma aminobutyric acid dehydrogenase, EC 1.2.1.-
   gamma-glutamyl-gamma-butyraldehyde + H2O + NADP+ <=> gamma-glutamyl-gamma aminobutyric acid + 2 H+ + NADPH  (cytosol)
   Genes: Eggerthella_lenta_DSM15644.CDS.2850_CDS or Eggerthella_lenta_DSM15644.CDS.2850

17. Gamma-glutamyl-gamma aminobutyric acid dehydrogenase, NAD
   gamma-glutamyl-gamma-butyraldehyde + H2O + NAD+ <=> gamma-glutamyl-gamma aminobutyric acid + 2 H+ + NADH  (cytosol)
   Genes: Eggerthella_lenta_DSM15644.CDS.2850 or Eggerthella_lenta_DSM15644.CDS.2850_CDS

18. 5-Methylthioribose-1-Phosphate Isomerase, EC 5.3.1.23
   5-Methylthio-5-deoxy-D-ribose 1-phosphate <=> 5-Methylthio-5-deoxy-D-ribulose 1-phosphate  (cytosol)
   Genes: Eggerthella_lenta_DSM15644.CDS.263_CDS or Eggerthella_lenta_DSM15644.CDS.263

19. L-ProlineNADP+ 5-oxidoreductase
   NADP+ + L-proline <=> 1-Pyrroline-5-carboxylate + 2 H+ + NADPH  (cytosol)
   Genes: Eggerthella_lenta_DSM15644.CDS.2757_CDS or Eggerthella_lenta_DSM15644.CDS.2757

20. L-ProlineNAD+ 5-Oxidoreductase, EC 1.5.1.2, 1.5.99.8
   NAD+ + L-proline => 1-Pyrroline-5-carboxylate + 2 H+ + NADH  (cytosol)
   Genes: Eggerthella_lenta_DSM15644.CDS.2757_CDS or Eggerthella_lenta_DSM15644.CDS.2757

21. Succinylarginine dihydrolase, EC 3.5.3.23
   2 H2O + 2 H+ + N2-Succinyl-L-arginine => CO2 + 2 Ammonium + N2-Succinyl-L-ornithine  (cytosol)
   Genes: Eggerthella_lenta_DSM15644.CDS.3180_CDS or Eggerthella_lenta_DSM15644.CDS.421_CDS or Eggerthella_lenta_DSM15644.CDS.421 or Eggerthella_lenta_DSM15644.CDS.3180

Subsystem: Arginine and proline metabolism